One subsystem of AGORA2 Sarcina nov ERR1203922, a genome-scale metabolic model of Sarcina nov ERR1203922, version 2.01: 25 reactions and 24 genes.

1. alcohol dehydrogenase (ethanol), EC 1.1.1.1, 1.1.1.71
   Ethanol + Nicotinamide adenine dinucleotide ⇌ Acetaldehyde + proton + Nicotinamide adenine dinucleotide - reduced  (cytosol)
   Genes: ERR1203922.contigs.RAST.CDS.129 or ERR1203922.contigs.RAST.CDS.731

2. Aldehyde Dehydrogenase (Acetaldehyde, NAD), EC 1.2.1.3, 1.2.1.5
   Acetaldehyde + Water + Nicotinamide adenine dinucleotide → Acetate + 2 proton + Nicotinamide adenine dinucleotide - reduced  (cytosol)
   Genes: ERR1203922.contigs.RAST.CDS.997

3. Acetyl Coenzyme A Synthetase, EC 6.2.1.1
   Acetate + ATP + Coenzyme A → Acetyl-CoA + AMP + Diphosphate  (cytosol)

4. Enolase, EC 4.2.1.11
   D-Glycerate 2-phosphate ⇌ Water + Phosphoenolpyruvate  (cytosol)
   Genes: ERR1203922.contigs.RAST.CDS.1443

5. Pyruvate Kinase, EC 2.7.1.40
   ADP + proton + Phosphoenolpyruvate → ATP + Pyruvate  (cytosol)
   Genes: ERR1203922.contigs.RAST.CDS.891 or ERR1203922.contigs.RAST.CDS.2347

6. L-Lactate Dehydrogenase, EC 1.1.1.27
   L-lactate + Nicotinamide adenine dinucleotide ⇌ proton + Nicotinamide adenine dinucleotide - reduced + Pyruvate  (cytosol)
   Genes: ERR1203922.contigs.RAST.CDS.59

7. Pyruvate,phosphate dikinase., EC 2.7.9.1
   ATP + hydrogenphosphate + Pyruvate → AMP + proton + Phosphoenolpyruvate + Diphosphate  (cytosol)
   Genes: ERR1203922.contigs.RAST.CDS.2484

8. fructose-1-phosphate kinase, EC 2.7.1.56
   ATP + D-Fructose 1-phosphate → ADP + D-Fructose 1,6-bisphosphate + proton  (cytosol)
   Genes: ERR1203922.contigs.RAST.CDS.654 and ERR1203922.contigs.RAST.CDS.852

9. Fructose-Bisphosphate Aldolase, EC 4.1.2.13
   D-Fructose 1,6-bisphosphate ⇌ Dihydroxyacetone phosphate + Glyceraldehyde 3-phosphate  (cytosol)
   Genes: ERR1203922.contigs.RAST.CDS.1324

10. Triose-Phosphate Isomerase, EC 5.3.1.1
   Dihydroxyacetone phosphate ⇌ Glyceraldehyde 3-phosphate  (cytosol)
   Genes: ERR1203922.contigs.RAST.CDS.1447

11. glyceraldehyde-3-phosphate dehydrogenase (NADP+) irreversible
   Glyceraldehyde 3-phosphate + Water + Nicotinamide adenine dinucleotide phosphate → 3-Phospho-D-glycerate + 2 proton + Nicotinamide adenine dinucleotide phosphate - reduced  (cytosol)
   Genes: ERR1203922.contigs.RAST.CDS.105

12. Phosphoglycerate Kinase, EC 2.7.2.3
   3-Phospho-D-glycerate + ATP ⇌ 3-Phospho-D-glyceroyl phosphate + ADP  (cytosol)
   Genes: ERR1203922.contigs.RAST.CDS.1448

13. Acylphosphatase, EC 3.6.1.7
   3-Phospho-D-glyceroyl phosphate + Water → 3-Phospho-D-glycerate + proton + hydrogenphosphate  (cytosol)
   Genes: ERR1203922.contigs.RAST.CDS.2523

14. Phosphoglycerate Mutase, EC 5.4.2.1, 5.4.2.11, 5.4.2.12
   D-Glycerate 2-phosphate ⇌ 3-Phospho-D-glycerate  (cytosol)
   Genes: ERR1203922.contigs.RAST.CDS.1446

15. Glyceraldehyde-3-Phosphate Dehydrogenase, EC 1.2.1.12, 1.2.1.59
   Glyceraldehyde 3-phosphate + Nicotinamide adenine dinucleotide + hydrogenphosphate ⇌ 3-Phospho-D-glyceroyl phosphate + proton + Nicotinamide adenine dinucleotide - reduced  (cytosol)
   Genes: ERR1203922.contigs.RAST.CDS.1449

16. aldose 1-epimerase (glucose), reversible, EC 5.1.3.3
   beta D-glucose ⇌ D-glucose  (cytosol)
   Genes: ERR1203922.contigs.RAST.CDS.1330

17. Hexokinase (D-Glucose:ATP), EC 2.7.1.1, 2.7.1.2
   ATP + D-glucose → ADP + D-Glucose 6-phosphate + proton  (cytosol)

18. alpha-D-Glucose 6-phosphate ketol-isomerase, EC 5.3.1.9
   D-Glucose 6-phosphate ⇌ beta-D-glucose 6-phosphate  (cytosol)
   Genes: ERR1203922.contigs.RAST.CDS.952

19. beta-D-Glucose 6-phosphate ketol-isomerase, EC 5.3.1.9
   beta-D-glucose 6-phosphate ⇌ D-Fructose 6-phosphate  (cytosol)
   Genes: ERR1203922.contigs.RAST.CDS.952

20. Phosphofructokinase, EC 2.7.1.11
   ATP + D-Fructose 6-phosphate → ADP + D-Fructose 1,6-bisphosphate + proton  (cytosol)
   Genes: ERR1203922.contigs.RAST.CDS.2267 or ERR1203922.contigs.RAST.CDS.890

21. Glucose-6-Phosphate Isomerase, EC 5.3.1.9
   D-Glucose 6-phosphate ⇌ D-Fructose 6-phosphate  (cytosol)
   Genes: ERR1203922.contigs.RAST.CDS.952

22. glucose-1-phosphate adenylyltransferase, EC 2.7.7.27
   ATP + D-Glucose 1-phosphate + proton → ADP alpha-D-glucoside(2-) + Diphosphate  (cytosol)
   Genes: ERR1203922.contigs.RAST.CDS.9 and ERR1203922.contigs.RAST.CDS.10

23. pyruvate dehydrogenase (dihydrolipoamide dehydrogenase), EC 1.8.1.4
   dihydrolipoamide + Nicotinamide adenine dinucleotide → proton + lipoamide + Nicotinamide adenine dinucleotide - reduced  (cytosol)
   Genes: ERR1203922.contigs.RAST.CDS.1921

24. Phosphofructokinase, EC 2.7.1.11
   ATP + D-Tagatose 6-phosphate → ADP + proton + D-Tagatose 1,6-biphosphate  (cytosol)
   Genes: (ERR1203922.contigs.RAST.CDS.852 and ERR1203922.contigs.RAST.CDS.654) or (ERR1203922.contigs.RAST.CDS.890 or ERR1203922.contigs.RAST.CDS.2267)

25. D-Glyceraldehyde:NAD+ Oxidoreductase Ec:1.2.1.3
   D-Glyceraldehyde + Water + Nicotinamide adenine dinucleotide ⇌ D-glycerate + 2 proton + Nicotinamide adenine dinucleotide - reduced  (cytosol)
   Genes: ERR1203922.contigs.RAST.CDS.997

Genes: ERR1203922.contigs.RAST.CDS.2523, ERR1203922.contigs.RAST.CDS.129, ERR1203922.contigs.RAST.CDS.731, ERR1203922.contigs.RAST.CDS.997, ERR1203922.contigs.RAST.CDS.105, ERR1203922.contigs.RAST.CDS.1443, ERR1203922.contigs.RAST.CDS.1324, ERR1203922.contigs.RAST.CDS.654, ERR1203922.contigs.RAST.CDS.852, ERR1203922.contigs.RAST.CDS.952, ERR1203922.contigs.RAST.CDS.1330, ERR1203922.contigs.RAST.CDS.1449, ERR1203922.contigs.RAST.CDS.9, ERR1203922.contigs.RAST.CDS.10, ERR1203922.contigs.RAST.CDS.59, ERR1203922.contigs.RAST.CDS.1921, ERR1203922.contigs.RAST.CDS.2267, ERR1203922.contigs.RAST.CDS.890, ERR1203922.contigs.RAST.CDS.1448, ERR1203922.contigs.RAST.CDS.1446, ERR1203922.contigs.RAST.CDS.2484, ERR1203922.contigs.RAST.CDS.891, ERR1203922.contigs.RAST.CDS.2347, ERR1203922.contigs.RAST.CDS.1447

Subsystem: Glycolysis/gluconeogenesis